Riboflavin metabolism in Staphylococcus aureus (strain COL)
Subsystem of Path2Models BMID000000141660, a genome-scale metabolic model of Staphylococcus aureus (strain COL). It holds 11 reactions and 6 genes.
The model assigns no subsystems; reactions are grouped by the KEGG pathway of their KEGG reaction, so a group may be only a fragment of its pathway. Arrows are two-way because the pipeline did not curate directions.

- H(+) + ATP + flavin mononucleotide ⇌ diphosphate(3-) + FAD in the intracellular. ATP:FMN adenylyltransferase (EC 2.7.7.2), encoded by SACOL1291. KEGG R00161.
- 3 H2O + GTP ⇌ 2 H(+) + diphosphate(3-) + formate + 2,5-diamino-4-hydroxy-6-(5-phosphonatoribosylamino)pyrimidine(3-) in the intracellular. GTP 7,8-8,9-dihydrolase (diphosphate-forming) (EC 3.5.4.25), encoded by SACOL1818. KEGG R00425.
- H(+) + H2O + 2,5-diamino-4-hydroxy-6-(5-phosphonatoribosylamino)pyrimidine(3-) ⇌ NH4(+) + 5-amino-6-(5-phospho-D-ribosylamino)uracil in the intracellular. 2,5-Diamino-6-hydroxy-4-(5-phosphoribosylamino)-pyrimidine 2-aminohydrolase (EC 3.5.4.26), encoded by SACOL1820. KEGG R03459.
- H(+) + 5-amino-6-(5-phospho-D-ribosylamino)uracil + NADPH ⇌ 5-amino-6-(5-phospho-D-ribitylamino)uracil + NADP(+) in the intracellular. 5-amino-6-(5-phosphoribitylamino)uracil:NADP+ 1'-oxidoreductase (EC 1.1.1.193), encoded by SACOL1820. KEGG R03458.
- 2 H(+) + flavin mononucleotide + NADPH ⇌ FMNH2 + NADP(+) in the intracellular. FMNH2:NADP+ oxidoreductase (EC 1.5.1.-, 1.5.1.29, 1.5.1.38, 1.5.1.39), encoded by SACOL0410. KEGG R05706.
- 2 H(+) + NADH(2-) + flavin mononucleotide ⇌ FMNH2 + NAD(+) in the intracellular. FMNH2:NAD+ oxidoreductase (EC 1.5.1.-, 1.5.1.29, 1.5.1.39, 1.5.1.41, 1.5.1.42), encoded by SACOL0410. KEGG R05705.
- H(+) + 1-deoxy-L-glycero-tetrulose 4-phosphate + formate ⇌ D-ribulose 5-phosphate(2-) in the intracellular. D-ribulose 5-phosphate formate-lyase (L-3,4-dihydroxybutan-2-one 4-phosphate-forming) (EC 4.1.99.12), encoded by SACOL1818. KEGG R07281.
- H(+) + flavin mononucleotide + ADP ⇌ riboflavin + ATP in the intracellular. ATP:riboflavin 5'-phosphotransferase (EC 2.7.1.26), encoded by SACOL1291. KEGG R00549.
- H(+) + riboflavin + 5-amino-6-(D-ribitylamino)uracil ⇌ H(+) + 2 6,7-dimethyl-8-(1-D-ribityl)lumazine in the intracellular. 6,7-Dimethyl-8-(1-D-ribityl)lumazine:6,7-dimethyl-8-(1-D-ribityl)lumazine 2,3-butanediyltransferase (EC 2.5.1.9), encoded by SACOL1819. KEGG R00066.
- H(+) + 6,7-dimethyl-8-(1-D-ribityl)lumazine + 2 H2O + phosphate ⇌ H(+) + 1-deoxy-L-glycero-tetrulose 4-phosphate + 5-amino-6-(D-ribitylamino)uracil in the intracellular. 5-amino-6-(D-ribitylamino)uracil butanedionetransferase (EC 2.5.1.78, 2.5.1.9), encoded by SACOL1817. KEGG R04457.
- H(+) + CDP + flavin mononucleotide ⇌ riboflavin + CTP(3-) in the intracellular. CTP:riboflavin 5'-phosphotransferase (EC 2.7.1.161), encoded by SACOL1291. KEGG R08574.

Genes: SACOL1818, SACOL1291, SACOL1820, SACOL1817, SACOL1819, SACOL0410